Organism: Homo sapiens
Category: Metabolite Pathway / Metabolic

Steps:
1. NADH + Dihydroxyacetone phosphate + Hydrogen Ion => NAD + Glycerol 3-phosphate; enzyme: Glycerol-3-phosphate dehydrogenase [NAD(+)], cytoplasmic (GPD1)
2. Clupanodonoyl-CoA + Glycerol 3-phosphate => Coenzyme A + LPA(22:5(7Z,10Z,13Z,16Z,19Z)/0:0); enzyme: Glycerol-3-phosphate acyltransferase 1, mitochondrial (GPAM)
3. LPA(22:5(7Z,10Z,13Z,16Z,19Z)/0:0) + Docosadienoyl-CoA => Coenzyme A + PA(22:5(7Z,10Z,13Z,16Z,19Z)/22:2(13Z,16Z)); enzyme: 1-acyl-sn-glycerol-3-phosphate acyltransferase alpha (AGPAT1)
4. Water + PA(22:5(7Z,10Z,13Z,16Z,19Z)/22:2(13Z,16Z)) => DG(22:5(7Z,10Z,13Z,16Z,19Z)/22:2(13Z,16Z)/0:0) + Phosphate; enzyme: Phosphatidate phosphatase LPIN1 (LPIN1)
5. Clupanodonoyl-CoA + DG(22:5(7Z,10Z,13Z,16Z,19Z)/22:2(13Z,16Z)/0:0) => Coenzyme A + TG(22:5(7Z,10Z,13Z,16Z,19Z)/22:2(13Z,16Z)/22:5(7Z,10Z,13Z,16Z,19Z)); enzyme: Diacylglycerol O-acyltransferase 1 (DGAT1)

Linked pathways:
Glycolysis via Dihydroxyacetone phosphate

Proteins:
Glycerol-3-phosphate acyltransferase 1, mitochondrial (GPAM, Q9HCL2); Glycerol-3-phosphate dehydrogenase [NAD(+)], cytoplasmic (GPD1, P21695); 1-acyl-sn-glycerol-3-phosphate acyltransferase alpha (AGPAT1, Q99943); Diacylglycerol O-acyltransferase 1 (DGAT1, O75907); Phosphatidate phosphatase LPIN1 (LPIN1, Q14693)

Metabolites:
Clupanodonoyl-CoA; Coenzyme A; DG(22:5(7Z,10Z,13Z,16Z,19Z)/22:2(13Z,16Z)/0:0); Dihydroxyacetone phosphate; Docosadienoyl-CoA; Glycerol 3-phosphate; Hydrogen Ion; LPA(22:5(7Z,10Z,13Z,16Z,19Z)/0:0); NAD; NADH; PA(22:5(7Z,10Z,13Z,16Z,19Z)/22:2(13Z,16Z)); Phosphate; TG(22:5(7Z,10Z,13Z,16Z,19Z)/22:2(13Z,16Z)/22:5(7Z,10Z,13Z,16Z,19Z)); Water

Summary:
A triglyceride (TG, triacylglycerol, TAG, or triacylglyceride) is an ester derived from glycerol and three fatty acids. Triglycerides are the main constituents of body fat in humans and other animals, as well as vegetable fat. They are also present in the blood to enable the bidirectional transference of adipose fat and blood glucose from the liver, and are a major component of human skin oils. (Wikipedia) De novo biosynthesis of triglycerides is also known as the phosphatidic acid pathway, and it is mainly associated with the liver and adipose tissue. All membrane-localized enzymes are coloured dark green in the image. First, dihydroxyacetone phosphate (or glycerone phosphate) from glycolysis is used by the cytosolic enzyme glycerol-3-phosphate dehydrogenase [NAD(+)] to synthesize sn-glycerol 3-phosphate. Second, the mitochondrial outer membrane enzyme glycerol-3-phosphate acyltransferase esterifies an acyl-group to the sn-1 position of sn-glycerol 3-phosphate to form 1-acyl-sn-glycerol 3-phosphate (lysophosphatidic acid or LPA). The next three steps are localized to the endoplasmic reticulum membrane. The enzyme 1-acyl-sn-glycerol-3-phosphate acyltransferase converts LPA into phosphatidic acid (1,2-diacyl-sn-glycerol 3-phosphate) by esterifying an acyl-group to the sn-2 position of the glycerol backbone. Next, magnesium-dependent phosphatidate phosphatase catalyzes the conversion of phosphatidic acid into diacylglycerol. Last, the enzyme diacylglycerol O-acyltransferase synthesizes triacylglycerol from diacylglycerol and a fatty acyl-CoA.

References:
PMID 18238778, PMID 21873652, PMID 16214399, PMID 8944226, PMID 24549054, PMID 7772607, PMID 14702039, PMID 17974005

Pathway: De Novo Triacylglycerol Biosynthesis TG(22:5(7Z,10Z,13Z,16Z,19Z)/22:2(13Z,16Z)/22:5(7Z,10Z,13Z,16Z,19Z)) (SMP0026111, PW026986)